One subsystem of metaCycRxns (SysBioChalmers/RAVEN), a genome-scale metabolic model of an organism or community that the file does not name: 6 reactions.

1. RXN-15105, EC 2.3.1.240
   6 D-methylmalonyl-CoA + Malonyl-CoA + 5 NADPH + 12 H+ -> 7 CO2 + 7 CoA + Narbonolide + 5 NADP + 2 H2O

2. RXN-15102, EC 2.4.1.277
   dTDP-alpha-D-desosamine + Narbonolide -> Narbomycin + H+ + dTDP

3. RXN-15107, EC 1.14.15.33
   Narbomycin + O2 + 2 H+ + 2 Reduced-ferredoxins -> (3R,5R,6S,7S,9R,11E,13R,14S)-14-[(1R)-1-hydroxyethyl]-3,5,7,9,13-pentamethyl-2,4,10-trioxo-1-oxacyclotetradec-11-en-6-yl 3,4,6-trideoxy-3-(dimethylazaniumyl)-beta-D-xylo-hexopyranoside + 2 Oxidized-ferredoxins + H2O
   Evidence: PMID 16724858

4. RXN-15110, EC 1.14.15.33
   (3R,5R,6S,7S,9R,11E,13R,14S)-14-[(1R)-1-hydroxyethyl]-3,5,7,9,13-pentamethyl-2,4,10-trioxo-1-oxacyclotetradec-11-en-6-yl 3,4,6-trideoxy-3-(dimethylazaniumyl)-beta-D-xylo-hexopyranoside + O2 + 2 H+ + 2 Reduced-ferredoxins -> (3R,5R,6S,7S,9R,11E,13S,14R)-13-hydroxy-14-[(1R)-1-hydroxyethyl]-3,5,7,9,13-pentamethyl-2,4,10-trioxooxacyclotetradec-11-en-6-yl 3,4,6-trideoxy-3-(dimethylazaniumyl)-beta-D-xylo-hexopyranoside + 2 Oxidized-ferredoxins + H2O
   Evidence: PMID 16724858

5. RXN-15099, EC 1.14.15.33
   Narbomycin + O2 + 2 H+ + 2 Reduced-ferredoxins -> Pikromycin + 2 Oxidized-ferredoxins + H2O

6. RXN-15106, EC 1.14.15.33
   Pikromycin + O2 + 2 H+ + 2 Reduced-ferredoxins -> (3R,5R,6S,7S,9R,11E,13S,14R)-13-hydroxy-14-[(1R)-1-hydroxyethyl]-3,5,7,9,13-pentamethyl-2,4,10-trioxooxacyclotetradec-11-en-6-yl 3,4,6-trideoxy-3-(dimethylazaniumyl)-beta-D-xylo-hexopyranoside + 2 Oxidized-ferredoxins + H2O
   Evidence: PMID 16724858

Subsystem: narbomycin, pikromycin and novapikromycin biosynthesis